choline biosynthesis I in Stanieria cyanosphaera
Subsystem of Stanieria-Cyanosphaera (paromita98/RECONSTRUCTION-OF-GENOME-SCALE-METABOLIC-MODEL), a genome-scale metabolic model of Stanieria cyanosphaera. It holds 3 reactions.

reaction | equation | compartment | EC | gene rule | PMID
S-Adenosyl-L-methionine:ethanolamine-phosphate N-methyltransferase | S-Adenosyl-L-methionine + Phosphoethanolamine <=> H+ + S-Adenosyl-homocysteine + N-Methylethanolamine phosphate | cytosol | 2.1.1.103 | - | -
S-Adenosyl-L-methionine:phosphodimethylethanolamine N-methyltransferase | H+ + S-Adenosyl-homocysteine + Phosphocholine => S-Adenosyl-L-methionine + Phosphodimethylethanolamine | cytosol | 2.1.1.103 | - | -
S-Adenosyl-L-methionine:methylethanolamine phosphate N-methyltransferase | S-Adenosyl-L-methionine + N-Methylethanolamine phosphate => H+ + S-Adenosyl-homocysteine + Phosphodimethylethanolamine | cytosol | 2.1.1.103 | - | -